Lysine biosynthesis in Lentilactobacillus rapi DSM 19907 = JCM 15042
Subsystem of Lactobacillus rapi DSM 19907 = JCM 15042 (Tjmoutinho/Lactobacillus), a genome-scale metabolic model of Lentilactobacillus rapi DSM 19907 = JCM 15042. It holds 8 reactions and 5 genes.
The model file names no subsystems; reactions are grouped by the subsystem or pathway that their identifiers have in BiGG, VMH, KEGG or MetaCyc, so a group may be only a fragment of its pathway.

reaction | equation | compartment | EC | gene rule | PMID
rxn03086_c: Acetyl-L,L-diaminopimelate aminotransferase | 2-Oxoglutarate + N-acetyl-LL-2,6-diaminopimelate <=> L-Glutamate + L-2-Acetamido-6-oxopimelate | cytosol | 2.6.1.- | 1423795_._5_._peg_._1683 | -
rxn03030_c: Acetyl-CoA:L-2,3,4,5-tetrahydrodipicolinate N2-acetyltransferase | H2O + Acetyl-CoA + tetrahydrodipicolinate <=> CoA + L-2-Acetamido-6-oxopimelate | cytosol | 2.3.1.89 | 1423795_._5_._peg_._1127 | -
rxn01972_c: N6-Acetyl-LL-2,6-diaminoheptanedioate amidohydrolase | H2O + N-acetyl-LL-2,6-diaminopimelate <=> Acetate + LL-2,6-Diaminopimelate | cytosol | 3.5.1.47 | 1423795_._5_._peg_._1128 | -
rxn01974_c: LL-2,6-Diaminoheptanedioate 2-epimerase | LL-2,6-Diaminopimelate <=> meso-2,6-Diaminopimelate | cytosol | 5.1.1.7 | 1423795_._5_._peg_._1122 | -
rxn00313_c: meso-2,6-diaminoheptanedioate carboxy-lyase (L-lysine-forming) | H+ + meso-2,6-Diaminopimelate <=> CO2 + L-Lysine | cytosol | 4.1.1.20 | 1423795_._5_._peg_._1126 | -
rxn02011_c: UDP-N-acetylmuramoyl-L-alanyl-D-glutamate:(L)-meso-2,6-diaminoheptanedioate gamma-ligase (ADP-forming) | ATP + meso-2,6-Diaminopimelate + UDP-N-acetylmuramoyl-L-alanyl-D-glutamate => ADP + Phosphate + H+ + UDP-N-acetylmuramoyl-L-alanyl-D-gamma-glutamyl-meso-2-6-diaminopimelate | cytosol | 6.3.2.13 | - | -
rxn03164_c: UDP-N-acetylmuramoyl-L-alanyl-D-glutamyl-meso-2,6-diaminoheptanedioate:D-alanyl-D-alanine ligase(ADP-forming) | ATP + Ala-Ala + UDP-N-acetylmuramoyl-L-alanyl-D-gamma-glutamyl-meso-2-6-diaminopimelate => ADP + Phosphate + H+ + UDP-N-acetylmuramoyl-L-alanyl-D-glutamyl-6-carboxy-L-lysyl-D-alanyl- D-alanine | cytosol | 6.3.2.10, 6.3.2.15 | - | -
rxn03012_c: rxn03012 | L-2-Amino-6-oxopimelate => H2O + H+ + tetrahydrodipicolinate | cytosol | 3.5.99.- | - | -

Genes: 1423795_._5_._peg_._1683, 1423795_._5_._peg_._1127, 1423795_._5_._peg_._1122, 1423795_._5_._peg_._1128, 1423795_._5_._peg_._1126